A KEGG organism pathway
Organism: Oenanthe melanoleuca (Eastern black-eared wheatear) (Eukaryotes > Animals > Birds > Passeriformes) (part 1 of 13)
Genes are placed on KEGG's reference pathway by orthology. The organism may not use every step.

## Reaction sequence 1
1. Acetyl-[acyl-carrier protein] + Malonyl-[acyl-carrier protein] <=> Acetoacetyl-[acp]. Acetyl-[acyl-carrier protein] + Malonyl-[acyl-carrier protein] <=> Acetoacetyl-[acp] + CO2 + Acyl-carrier protein (R04355, EC 2.3.1.179, 2.3.1.85). Catalysed by fatty acid synthase, animal type: FASN (130260536); 3-oxoacyl-[acyl-carrier-protein] synthase II: OXSM (130249987).
2. Acetoacetyl-[acp] <=> (3R)-3-Hydroxybutanoyl-[acyl-carrier protein]. (3R)-3-Hydroxybutanoyl-[acyl-carrier protein] + NADP+ <=> Acetoacetyl-[acp] + NADPH + H+ (R04533, EC 2.3.1.85, 1.1.1.-). Catalysed by fatty acid synthase, animal type: FASN; carbonyl reductase 4 / 3-oxoacyl-[acyl-carrier protein] reductase beta subunit: CBR4 (130252180).
3. (3R)-3-Hydroxybutanoyl-[acyl-carrier protein] <=> But-2-enoyl-[acyl-carrier protein]. (3R)-3-Hydroxybutanoyl-[acyl-carrier protein] <=> But-2-enoyl-[acyl-carrier protein] + H2O (R04428, EC 2.3.1.85, 4.2.1.-). Catalysed by fatty acid synthase, animal type: FASN; 3-hydroxyacyl-thioester dehydratase, animal type: HTD2 (130258439).
4. But-2-enoyl-[acyl-carrier protein] <=> Butyryl-[acp]. Butyryl-[acp] + NADP+ <=> But-2-enoyl-[acyl-carrier protein] + NADPH + H+ (R04430, EC 2.3.1.85, 1.3.1.-). Catalysed by fatty acid synthase, animal type: FASN; mitochondrial enoyl-[acyl-carrier protein] reductase / trans-2-enoyl-CoA reductase: MECR (130262098).
5. Butyryl-[acp] + Malonyl-[acyl-carrier protein] <=> 3-Oxohexanoyl-[acp]. Butyryl-[acp] + Malonyl-[acyl-carrier protein] <=> 3-Oxohexanoyl-[acp] + CO2 + Acyl-carrier protein (R04952, EC 2.3.1.179, 2.3.1.85). Catalysed by fatty acid synthase, animal type: FASN; 3-oxoacyl-[acyl-carrier-protein] synthase II: OXSM.
6. 3-Oxohexanoyl-[acp] <=> (3R)-3-Hydroxyhexanoyl-[acyl-carrier protein]. (3R)-3-Hydroxyhexanoyl-[acyl-carrier protein] + NADP+ <=> 3-Oxohexanoyl-[acp] + NADPH + H+ (R04953, EC 2.3.1.85, 1.1.1.-). Catalysed by fatty acid synthase, animal type: FASN; carbonyl reductase 4 / 3-oxoacyl-[acyl-carrier protein] reductase beta subunit: CBR4.
7. (3R)-3-Hydroxyhexanoyl-[acyl-carrier protein] <=> trans-Hex-2-enoyl-[acp]. (3R)-3-Hydroxyhexanoyl-[acyl-carrier protein] <=> trans-Hex-2-enoyl-[acp] + H2O (R04954, EC 2.3.1.85, 4.2.1.-). Catalysed by fatty acid synthase, animal type: FASN; 3-hydroxyacyl-thioester dehydratase, animal type: HTD2.
8. trans-Hex-2-enoyl-[acp] <=> Hexanoyl-[acp]. Hexanoyl-[acp] + NADP+ <=> trans-Hex-2-enoyl-[acp] + NADPH + H+ (R04956, EC 2.3.1.85, 1.3.1.-). Catalysed by fatty acid synthase, animal type: FASN; mitochondrial enoyl-[acyl-carrier protein] reductase / trans-2-enoyl-CoA reductase: MECR.
9. Hexanoyl-[acp] + Malonyl-[acyl-carrier protein] <=> 3-Oxooctanoyl-[acp]. Hexanoyl-[acp] + Malonyl-[acyl-carrier protein] <=> 3-Oxooctanoyl-[acp] + CO2 + Acyl-carrier protein (R04957, EC 2.3.1.179, 2.3.1.85). Catalysed by fatty acid synthase, animal type: FASN; 3-oxoacyl-[acyl-carrier-protein] synthase II: OXSM.
10. 3-Oxooctanoyl-[acp] <=> (3R)-3-Hydroxyoctanoyl-[acyl-carrier protein]. (3R)-3-Hydroxyoctanoyl-[acyl-carrier protein] + NADP+ <=> 3-Oxooctanoyl-[acp] + NADPH + H+ (R04536, EC 2.3.1.85, 1.1.1.-). Catalysed by fatty acid synthase, animal type: FASN; carbonyl reductase 4 / 3-oxoacyl-[acyl-carrier protein] reductase beta subunit: CBR4.
11. (3R)-3-Hydroxyoctanoyl-[acyl-carrier protein] <=> trans-Oct-2-enoyl-[acp]. (3R)-3-Hydroxyoctanoyl-[acyl-carrier protein] <=> trans-Oct-2-enoyl-[acp] + H2O (R04537, EC 2.3.1.85, 4.2.1.-). Catalysed by fatty acid synthase, animal type: FASN; 3-hydroxyacyl-thioester dehydratase, animal type: HTD2.
12. trans-Oct-2-enoyl-[acp] <=> Octanoyl-[acp]. Octanoyl-[acp] + NADP+ <=> trans-Oct-2-enoyl-[acp] + NADPH + H+ (R04959, EC 2.3.1.85, 1.3.1.-). Catalysed by fatty acid synthase, animal type: FASN; mitochondrial enoyl-[acyl-carrier protein] reductase / trans-2-enoyl-CoA reductase: MECR.
13. Octanoyl-[acp] + Malonyl-[acyl-carrier protein] <=> 3-Oxodecanoyl-[acp]. Octanoyl-[acp] + Malonyl-[acyl-carrier protein] <=> 3-Oxodecanoyl-[acp] + CO2 + Acyl-carrier protein (R04960, EC 2.3.1.179, 2.3.1.85). Catalysed by fatty acid synthase, animal type: FASN; 3-oxoacyl-[acyl-carrier-protein] synthase II: OXSM.
14. 3-Oxodecanoyl-[acp] <=> (3R)-3-Hydroxydecanoyl-[acyl-carrier protein]. (3R)-3-Hydroxydecanoyl-[acyl-carrier protein] + NADP+ <=> 3-Oxodecanoyl-[acp] + NADPH (R04534, EC 2.3.1.85, 1.1.1.-). Catalysed by fatty acid synthase, animal type: FASN; carbonyl reductase 4 / 3-oxoacyl-[acyl-carrier protein] reductase beta subunit: CBR4.
15. (3R)-3-Hydroxydecanoyl-[acyl-carrier protein] <=> trans-Dec-2-enoyl-[acp]. (3R)-3-Hydroxydecanoyl-[acyl-carrier protein] <=> trans-Dec-2-enoyl-[acp] + H2O (R04535, EC 2.3.1.85, 4.2.1.-). Catalysed by fatty acid synthase, animal type: FASN; 3-hydroxyacyl-thioester dehydratase, animal type: HTD2.
16. trans-Dec-2-enoyl-[acp] <=> Decanoyl-[acp]. Decanoyl-[acp] + NADP+ <=> trans-Dec-2-enoyl-[acp] + NADPH + H+ (R04962, EC 2.3.1.85, 1.3.1.-). Catalysed by fatty acid synthase, animal type: FASN; mitochondrial enoyl-[acyl-carrier protein] reductase / trans-2-enoyl-CoA reductase: MECR.
17. Decanoyl-[acp] + Malonyl-[acyl-carrier protein] <=> 3-Oxododecanoyl-[acp]. Decanoyl-[acp] + Malonyl-[acyl-carrier protein] <=> 3-Oxododecanoyl-[acp] + CO2 + Acyl-carrier protein (R04963, EC 2.3.1.179, 2.3.1.85). Catalysed by fatty acid synthase, animal type: FASN; 3-oxoacyl-[acyl-carrier-protein] synthase II: OXSM.
18. 3-Oxododecanoyl-[acp] <=> (3R)-3-Hydroxydodecanoyl-[acyl-carrier protein]. (3R)-3-Hydroxydodecanoyl-[acyl-carrier protein] + NADP+ <=> 3-Oxododecanoyl-[acp] + NADPH + H+ (R04964, EC 2.3.1.85, 1.1.1.-). Catalysed by fatty acid synthase, animal type: FASN; carbonyl reductase 4 / 3-oxoacyl-[acyl-carrier protein] reductase beta subunit: CBR4.
19. (3R)-3-Hydroxydodecanoyl-[acyl-carrier protein] <=> trans-Dodec-2-enoyl-[acp]. (3R)-3-Hydroxydodecanoyl-[acyl-carrier protein] <=> trans-Dodec-2-enoyl-[acp] + H2O (R04965, EC 2.3.1.85, 4.2.1.-). Catalysed by fatty acid synthase, animal type: FASN; 3-hydroxyacyl-thioester dehydratase, animal type: HTD2.
20. trans-Dodec-2-enoyl-[acp] <=> Dodecanoyl-[acyl-carrier protein]. Dodecanoyl-[acyl-carrier protein] + NADP+ <=> trans-Dodec-2-enoyl-[acp] + NADPH + H+ (R04725, EC 2.3.1.85, 1.3.1.-). Catalysed by fatty acid synthase, animal type: FASN; mitochondrial enoyl-[acyl-carrier protein] reductase / trans-2-enoyl-CoA reductase: MECR.
21. Dodecanoyl-[acyl-carrier protein] + Malonyl-[acyl-carrier protein] <=> 3-Oxotetradecanoyl-[acp]. Dodecanoyl-[acyl-carrier protein] + Malonyl-[acyl-carrier protein] <=> 3-Oxotetradecanoyl-[acp] + CO2 + Acyl-carrier protein (R04726, EC 2.3.1.179, 2.3.1.85). Catalysed by fatty acid synthase, animal type: FASN; 3-oxoacyl-[acyl-carrier-protein] synthase II: OXSM.
22. 3-Oxotetradecanoyl-[acp] <=> (3R)-3-Hydroxytetradecanoyl-[acyl-carrier protein]. (3R)-3-Hydroxytetradecanoyl-[acyl-carrier protein] + NADP+ <=> 3-Oxotetradecanoyl-[acp] + NADPH + H+ (R04566, EC 2.3.1.85, 1.1.1.-). Catalysed by fatty acid synthase, animal type: FASN; carbonyl reductase 4 / 3-oxoacyl-[acyl-carrier protein] reductase beta subunit: CBR4.
23. (3R)-3-Hydroxytetradecanoyl-[acyl-carrier protein] <=> trans-Tetradec-2-enoyl-[acp]. (3R)-3-Hydroxytetradecanoyl-[acyl-carrier protein] <=> trans-Tetradec-2-enoyl-[acp] + H2O (R04568, EC 2.3.1.85, 4.2.1.-). Catalysed by fatty acid synthase, animal type: FASN; 3-hydroxyacyl-thioester dehydratase, animal type: HTD2.
24. trans-Tetradec-2-enoyl-[acp] <=> Tetradecanoyl-[acp]. Tetradecanoyl-[acp] + NADP+ <=> trans-Tetradec-2-enoyl-[acp] + NADPH + H+ (R04967, EC 2.3.1.85, 1.3.1.-). Catalysed by fatty acid synthase, animal type: FASN; mitochondrial enoyl-[acyl-carrier protein] reductase / trans-2-enoyl-CoA reductase: MECR.
25. Tetradecanoyl-[acp] + Malonyl-[acyl-carrier protein] <=> 3-Oxohexadecanoyl-[acp]. Tetradecanoyl-[acp] + Malonyl-[acyl-carrier protein] <=> 3-Oxohexadecanoyl-[acp] + CO2 + Acyl-carrier protein (R04968, EC 2.3.1.179, 2.3.1.85). Catalysed by fatty acid synthase, animal type: FASN; 3-oxoacyl-[acyl-carrier-protein] synthase II: OXSM.
26. 3-Oxohexadecanoyl-[acp] <=> (3R)-3-Hydroxypalmitoyl-[acyl-carrier protein]. (3R)-3-Hydroxypalmitoyl-[acyl-carrier protein] + NADP+ <=> 3-Oxohexadecanoyl-[acp] + NADPH + H+ (R04543, EC 2.3.1.85, 1.1.1.-). Catalysed by fatty acid synthase, animal type: FASN; carbonyl reductase 4 / 3-oxoacyl-[acyl-carrier protein] reductase beta subunit: CBR4.
27. (3R)-3-Hydroxypalmitoyl-[acyl-carrier protein] <=> trans-Hexadec-2-enoyl-[acp]. (3R)-3-Hydroxypalmitoyl-[acyl-carrier protein] <=> trans-Hexadec-2-enoyl-[acp] + H2O (R04544, EC 2.3.1.85, 4.2.1.-). Catalysed by fatty acid synthase, animal type: FASN; 3-hydroxyacyl-thioester dehydratase, animal type: HTD2.
28. trans-Hexadec-2-enoyl-[acp] <=> Hexadecanoyl-[acp]. Hexadecanoyl-[acp] + NADP+ <=> trans-Hexadec-2-enoyl-[acp] + NADPH + H+ (R04970, EC 2.3.1.85, 1.3.1.-). Catalysed by fatty acid synthase, animal type: FASN; mitochondrial enoyl-[acyl-carrier protein] reductase / trans-2-enoyl-CoA reductase: MECR.

## Reaction sequence 2
1. Palmitoyl-CoA <=> trans-Hexadec-2-enoyl-CoA. Palmitoyl-CoA + FAD <=> trans-Hexadec-2-enoyl-CoA + FADH2 (R01279, EC 1.3.3.6, 1.3.8.7, 1.3.8.8). Catalysed by acyl-CoA oxidase: ACOX3 (130252192), ACOX1 (130260432); acyl-CoA dehydrogenase: ACADM (130256215); long-chain-acyl-CoA dehydrogenase: ACADL (130255550).
2. trans-Hexadec-2-enoyl-CoA <=> (S)-3-Hydroxyhexadecanoyl-CoA. (S)-3-Hydroxyhexadecanoyl-CoA <=> trans-Hexadec-2-enoyl-CoA + H2O (R04738, EC 4.2.1.17). Catalysed by enoyl-CoA hydratase: ECHS1 (130255158); enoyl-CoA hydratase / 3-hydroxyacyl-CoA dehydrogenase / 3,2-trans-enoyl-CoA isomerase: EHHADH (130256565); enoyl-CoA hydratase / long-chain 3-hydroxyacyl-CoA dehydrogenase: HADHA (130251910).
3. (S)-3-Hydroxyhexadecanoyl-CoA <=> 3-Oxopalmitoyl-CoA. (S)-3-Hydroxyhexadecanoyl-CoA + NAD+ <=> 3-Oxopalmitoyl-CoA + NADH + H+ (R04737, EC 1.1.1.211, 1.1.1.35). Catalysed by 3-hydroxyacyl-CoA dehydrogenase: HADH (130252145); enoyl-CoA hydratase / 3-hydroxyacyl-CoA dehydrogenase / 3,2-trans-enoyl-CoA isomerase: EHHADH; enoyl-CoA hydratase / long-chain 3-hydroxyacyl-CoA dehydrogenase: HADHA.
4. 3-Oxopalmitoyl-CoA <=> Tetradecanoyl-CoA + Acetyl-CoA. Tetradecanoyl-CoA + Acetyl-CoA <=> CoA + 3-Oxopalmitoyl-CoA (R03991, EC 2.3.1.16). Catalysed by acetyl-CoA acyltransferase 2: ACAA2 (130265225); acetyl-CoA acyltransferase: HADHB (130251911); acetyl-CoA acyltransferase 1: ACAA1 (130249977).
5. Tetradecanoyl-CoA <=> trans-Tetradec-2-enoyl-CoA. Tetradecanoyl-CoA + FAD <=> trans-Tetradec-2-enoyl-CoA + FADH2 (R03990, EC 1.3.3.6, 1.3.8.7, 1.3.8.8). Catalysed by acyl-CoA oxidase: ACOX3, ACOX1; acyl-CoA dehydrogenase: ACADM; long-chain-acyl-CoA dehydrogenase: ACADL.
6. trans-Tetradec-2-enoyl-CoA <=> (S)-3-Hydroxytetradecanoyl-CoA. (S)-3-Hydroxytetradecanoyl-CoA <=> trans-Tetradec-2-enoyl-CoA + H2O (R04740, EC 4.2.1.17). Catalysed by enoyl-CoA hydratase: ECHS1; enoyl-CoA hydratase / 3-hydroxyacyl-CoA dehydrogenase / 3,2-trans-enoyl-CoA isomerase: EHHADH; enoyl-CoA hydratase / long-chain 3-hydroxyacyl-CoA dehydrogenase: HADHA.
7. (S)-3-Hydroxytetradecanoyl-CoA <=> 3-Oxotetradecanoyl-CoA. (S)-3-Hydroxytetradecanoyl-CoA + NAD+ <=> 3-Oxotetradecanoyl-CoA + NADH (R04739, EC 1.1.1.211, 1.1.1.35). Catalysed by 3-hydroxyacyl-CoA dehydrogenase: HADH; enoyl-CoA hydratase / 3-hydroxyacyl-CoA dehydrogenase / 3,2-trans-enoyl-CoA isomerase: EHHADH; enoyl-CoA hydratase / long-chain 3-hydroxyacyl-CoA dehydrogenase: HADHA.
8. 3-Oxotetradecanoyl-CoA <=> Lauroyl-CoA + Acetyl-CoA. Lauroyl-CoA + Acetyl-CoA <=> CoA + 3-Oxotetradecanoyl-CoA (R03858, EC 2.3.1.16). Catalysed by acetyl-CoA acyltransferase 2: ACAA2; acetyl-CoA acyltransferase: HADHB; acetyl-CoA acyltransferase 1: ACAA1.
9. Lauroyl-CoA <=> 2-trans-Dodecenoyl-CoA. Lauroyl-CoA + FAD <=> 2-trans-Dodecenoyl-CoA + FADH2 (R03857, EC 1.3.3.6, 1.3.8.7, 1.3.8.8). Catalysed by acyl-CoA oxidase: ACOX3, ACOX1; acyl-CoA dehydrogenase: ACADM; long-chain-acyl-CoA dehydrogenase: ACADL.
10. 2-trans-Dodecenoyl-CoA <=> (S)-3-Hydroxydodecanoyl-CoA. (S)-3-Hydroxydodecanoyl-CoA <=> 2-trans-Dodecenoyl-CoA + H2O (R04170, EC 4.2.1.17). Catalysed by enoyl-CoA hydratase: ECHS1; enoyl-CoA hydratase / 3-hydroxyacyl-CoA dehydrogenase / 3,2-trans-enoyl-CoA isomerase: EHHADH; enoyl-CoA hydratase / long-chain 3-hydroxyacyl-CoA dehydrogenase: HADHA.
11. (S)-3-Hydroxydodecanoyl-CoA <=> 3-Oxododecanoyl-CoA. (S)-3-Hydroxydodecanoyl-CoA + NAD+ <=> 3-Oxododecanoyl-CoA + NADH + H+ (R04741, EC 1.1.1.211, 1.1.1.35). Catalysed by 3-hydroxyacyl-CoA dehydrogenase: HADH; enoyl-CoA hydratase / 3-hydroxyacyl-CoA dehydrogenase / 3,2-trans-enoyl-CoA isomerase: EHHADH; enoyl-CoA hydratase / long-chain 3-hydroxyacyl-CoA dehydrogenase: HADHA.
12. 3-Oxododecanoyl-CoA <=> Decanoyl-CoA + Acetyl-CoA. Decanoyl-CoA + Acetyl-CoA <=> CoA + 3-Oxododecanoyl-CoA (R04742, EC 2.3.1.16). Catalysed by acetyl-CoA acyltransferase 2: ACAA2; acetyl-CoA acyltransferase: HADHB; acetyl-CoA acyltransferase 1: ACAA1.
13. Decanoyl-CoA <=> trans-Dec-2-enoyl-CoA. Decanoyl-CoA + FAD <=> trans-Dec-2-enoyl-CoA + FADH2 (R04754, EC 1.3.3.6, 1.3.8.7, 1.3.8.8). Catalysed by acyl-CoA oxidase: ACOX3, ACOX1; acyl-CoA dehydrogenase: ACADM; long-chain-acyl-CoA dehydrogenase: ACADL.
14. trans-Dec-2-enoyl-CoA <=> (S)-Hydroxydecanoyl-CoA. (S)-Hydroxydecanoyl-CoA <=> trans-Dec-2-enoyl-CoA + H2O (R04744, EC 4.2.1.17). Catalysed by enoyl-CoA hydratase: ECHS1; enoyl-CoA hydratase / 3-hydroxyacyl-CoA dehydrogenase / 3,2-trans-enoyl-CoA isomerase: EHHADH; enoyl-CoA hydratase / long-chain 3-hydroxyacyl-CoA dehydrogenase: HADHA.
15. (S)-Hydroxydecanoyl-CoA <=> 3-Oxodecanoyl-CoA. (S)-Hydroxydecanoyl-CoA + NAD+ <=> 3-Oxodecanoyl-CoA + NADH + H+ (R04743, EC 1.1.1.211, 1.1.1.35). Catalysed by 3-hydroxyacyl-CoA dehydrogenase: HADH; enoyl-CoA hydratase / 3-hydroxyacyl-CoA dehydrogenase / 3,2-trans-enoyl-CoA isomerase: EHHADH; enoyl-CoA hydratase / long-chain 3-hydroxyacyl-CoA dehydrogenase: HADHA.
16. 3-Oxodecanoyl-CoA <=> Octanoyl-CoA + Acetyl-CoA. Octanoyl-CoA + Acetyl-CoA <=> CoA + 3-Oxodecanoyl-CoA (R03778, EC 2.3.1.16). Catalysed by acetyl-CoA acyltransferase 2: ACAA2; acetyl-CoA acyltransferase: HADHB; acetyl-CoA acyltransferase 1: ACAA1.
17. Octanoyl-CoA <=> trans-Oct-2-enoyl-CoA. Octanoyl-CoA + FAD <=> trans-Oct-2-enoyl-CoA + FADH2 (R03777, EC 1.3.3.6, 1.3.8.7, 1.3.8.8). Catalysed by acyl-CoA oxidase: ACOX3, ACOX1; acyl-CoA dehydrogenase: ACADM; long-chain-acyl-CoA dehydrogenase: ACADL.
18. trans-Oct-2-enoyl-CoA <=> (S)-3-Hydroxyoctanoyl-CoA. (S)-3-Hydroxyoctanoyl-CoA <=> trans-Oct-2-enoyl-CoA + H2O (R04746, EC 4.2.1.17). Catalysed by enoyl-CoA hydratase: ECHS1; enoyl-CoA hydratase / 3-hydroxyacyl-CoA dehydrogenase / 3,2-trans-enoyl-CoA isomerase: EHHADH; enoyl-CoA hydratase / long-chain 3-hydroxyacyl-CoA dehydrogenase: HADHA.
19. (S)-3-Hydroxyoctanoyl-CoA <=> 3-Oxooctanoyl-CoA. (S)-3-Hydroxyoctanoyl-CoA + NAD+ <=> 3-Oxooctanoyl-CoA + NADH + H+ (R04745, EC 1.1.1.211, 1.1.1.35). Catalysed by 3-hydroxyacyl-CoA dehydrogenase: HADH; enoyl-CoA hydratase / 3-hydroxyacyl-CoA dehydrogenase / 3,2-trans-enoyl-CoA isomerase: EHHADH; enoyl-CoA hydratase / long-chain 3-hydroxyacyl-CoA dehydrogenase: HADHA.
20. 3-Oxooctanoyl-CoA <=> Hexanoyl-CoA + Acetyl-CoA. Hexanoyl-CoA + Acetyl-CoA <=> CoA + 3-Oxooctanoyl-CoA (R04747, EC 2.3.1.16). Catalysed by acetyl-CoA acyltransferase 2: ACAA2; acetyl-CoA acyltransferase: HADHB; acetyl-CoA acyltransferase 1: ACAA1.
21. Hexanoyl-CoA <=> trans-Hex-2-enoyl-CoA. Hexanoyl-CoA + FAD <=> trans-Hex-2-enoyl-CoA + FADH2 (R04751, EC 1.3.3.6, 1.3.8.1, 1.3.8.5, 1.3.8.7, 1.3.8.8). Catalysed by acyl-CoA oxidase: ACOX3, ACOX1; butyryl-CoA dehydrogenase: ACADS (130259833); acyl-CoA dehydrogenase: ACADM; long-chain-acyl-CoA dehydrogenase: ACADL; short-chain 2-methylacyl-CoA dehydrogenase: ACADSB (130255022).
22. trans-Hex-2-enoyl-CoA <=> (S)-Hydroxyhexanoyl-CoA. (S)-Hydroxyhexanoyl-CoA <=> trans-Hex-2-enoyl-CoA + H2O (R04749, EC 4.2.1.17). Catalysed by enoyl-CoA hydratase: ECHS1; enoyl-CoA hydratase / 3-hydroxyacyl-CoA dehydrogenase / 3,2-trans-enoyl-CoA isomerase: EHHADH; enoyl-CoA hydratase / long-chain 3-hydroxyacyl-CoA dehydrogenase: HADHA.
23. (S)-Hydroxyhexanoyl-CoA <=> 3-Oxohexanoyl-CoA. (S)-Hydroxyhexanoyl-CoA + NAD+ <=> 3-Oxohexanoyl-CoA + NADH + H+ (R04748, EC 1.1.1.211, 1.1.1.35). Catalysed by 3-hydroxyacyl-CoA dehydrogenase: HADH; enoyl-CoA hydratase / 3-hydroxyacyl-CoA dehydrogenase / 3,2-trans-enoyl-CoA isomerase: EHHADH; enoyl-CoA hydratase / long-chain 3-hydroxyacyl-CoA dehydrogenase: HADHA.
24. 3-Oxohexanoyl-CoA <=> Butanoyl-CoA + Acetyl-CoA. Acetyl-CoA + Butanoyl-CoA <=> CoA + 3-Oxohexanoyl-CoA (R01177, EC 2.3.1.16, 2.3.1.9). Catalysed by acetyl-CoA C-acetyltransferase: ACAT2 (130251176), ACAT1 (130253671); acetyl-CoA acyltransferase 2: ACAA2; acetyl-CoA acyltransferase: HADHB; acetyl-CoA acyltransferase 1: ACAA1.
25. Butanoyl-CoA <=> Crotonoyl-CoA. Butanoyl-CoA + FAD <=> FADH2 + Crotonoyl-CoA (R01175, EC 1.3.3.6, 1.3.8.1, 1.3.8.7). Catalysed by acyl-CoA oxidase: ACOX3, ACOX1; butyryl-CoA dehydrogenase: ACADS; acyl-CoA dehydrogenase: ACADM; short-chain 2-methylacyl-CoA dehydrogenase: ACADSB.
26. Crotonoyl-CoA <=> (S)-3-Hydroxybutanoyl-CoA. (S)-3-Hydroxybutanoyl-CoA <=> Crotonoyl-CoA + H2O (R03026, EC 4.2.1.17). Catalysed by enoyl-CoA hydratase: ECHS1; enoyl-CoA hydratase / 3-hydroxyacyl-CoA dehydrogenase / 3,2-trans-enoyl-CoA isomerase: EHHADH; enoyl-CoA hydratase / long-chain 3-hydroxyacyl-CoA dehydrogenase: HADHA.
27. (S)-3-Hydroxybutanoyl-CoA <=> Acetoacetyl-CoA. (S)-3-Hydroxybutanoyl-CoA + NAD+ <=> Acetoacetyl-CoA + NADH + H+ (R01975, EC 1.1.1.35). Catalysed by 3-hydroxyacyl-CoA dehydrogenase: HADH; enoyl-CoA hydratase / 3-hydroxyacyl-CoA dehydrogenase / 3,2-trans-enoyl-CoA isomerase: EHHADH.
28. Acetoacetyl-CoA <=> Acetyl-CoA. 2 Acetyl-CoA <=> CoA + Acetoacetyl-CoA (R00238, EC 2.3.1.16, 2.3.1.9). Catalysed by acetyl-CoA C-acetyltransferase: ACAT2, ACAT1; acetyl-CoA acyltransferase 2: ACAA2; acetyl-CoA acyltransferase: HADHB; acetyl-CoA acyltransferase 1: ACAA1.

## Reaction sequence 3
1. Acyl-CoA + Acetyl-CoA => 3-Oxoacyl-CoA. Acyl-CoA + Acetyl-CoA <=> CoA + 3-Oxoacyl-CoA (R00391, EC 2.3.1.16). Catalysed by acetyl-CoA acyltransferase 2: ACAA2; acetyl-CoA acyltransferase: HADHB.
2. 3-Oxoacyl-CoA => (3S)-3-Hydroxyacyl-CoA. (3S)-3-Hydroxyacyl-CoA + NAD+ <=> 3-Oxoacyl-CoA + NADH + H+ (R01778, EC 1.1.1.211, 1.1.1.35). Catalysed by 3-hydroxyacyl-CoA dehydrogenase: HADH; enoyl-CoA hydratase / long-chain 3-hydroxyacyl-CoA dehydrogenase: HADHA.
3. (3S)-3-Hydroxyacyl-CoA => trans-2,3-Dehydroacyl-CoA. (3S)-3-Hydroxyacyl-CoA <=> trans-2,3-Dehydroacyl-CoA + H2O (R02685, EC 4.2.1.17). Catalysed by enoyl-CoA hydratase: ECHS1; enoyl-CoA hydratase / long-chain 3-hydroxyacyl-CoA dehydrogenase: HADHA.
4. trans-2,3-Dehydroacyl-CoA => Acyl-CoA. Acyl-CoA + NADP+ <=> trans-2,3-Dehydroacyl-CoA + NADPH + H+ (R07162, EC 1.3.1.38). Catalysed by mitochondrial enoyl-[acyl-carrier protein] reductase / trans-2-enoyl-CoA reductase: MECR.
5. From the substrate of step 1: Butanoyl-CoA + Acetyl-CoA <=> 3-Oxohexanoyl-CoA. Reaction R01177 (ACAT2, ACAT1, ACAA2, HADHB, ACAA1), as in step 24 of reaction sequence 2.
6. 3-Oxohexanoyl-CoA <=> (S)-Hydroxyhexanoyl-CoA. Reaction R04748 (HADH, EHHADH, HADHA), as in step 23 of reaction sequence 2.
7. (S)-Hydroxyhexanoyl-CoA <=> trans-Hex-2-enoyl-CoA. Reaction R04749 (ECHS1, EHHADH, HADHA), as in step 22 of reaction sequence 2.
8. trans-Hex-2-enoyl-CoA <=> Hexanoyl-CoA. trans-Hex-2-enoyl-CoA + NADPH + H+ <=> Hexanoyl-CoA + NADP+ (R06985, EC 1.3.1.38). Catalysed by mitochondrial enoyl-[acyl-carrier protein] reductase / trans-2-enoyl-CoA reductase: MECR.
9. Hexanoyl-CoA + Acetyl-CoA <=> 3-Oxooctanoyl-CoA. Reaction R04747 (ACAA2, HADHB, ACAA1), as in step 20 of reaction sequence 2.
10. 3-Oxooctanoyl-CoA <=> (S)-3-Hydroxyoctanoyl-CoA. Reaction R04745 (HADH, EHHADH, HADHA), as in step 19 of reaction sequence 2.
11. (S)-3-Hydroxyoctanoyl-CoA <=> trans-Oct-2-enoyl-CoA. Reaction R04746 (ECHS1, EHHADH, HADHA), as in step 18 of reaction sequence 2.
12. trans-Oct-2-enoyl-CoA <=> Octanoyl-CoA. Octanoyl-CoA + NADP+ <=> trans-Oct-2-enoyl-CoA + NADPH + H+ (R03776, EC 1.3.1.38). Catalysed by mitochondrial enoyl-[acyl-carrier protein] reductase / trans-2-enoyl-CoA reductase: MECR.
13. Octanoyl-CoA + Acetyl-CoA <=> 3-Oxodecanoyl-CoA. Reaction R03778 (ACAA2, HADHB, ACAA1), as in step 16 of reaction sequence 2.
14. 3-Oxodecanoyl-CoA <=> (S)-Hydroxydecanoyl-CoA. Reaction R04743 (HADH, EHHADH, HADHA), as in step 15 of reaction sequence 2.
15. (S)-Hydroxydecanoyl-CoA <=> trans-Dec-2-enoyl-CoA. Reaction R04744 (ECHS1, EHHADH, HADHA), as in step 14 of reaction sequence 2.
16. trans-Dec-2-enoyl-CoA <=> Decanoyl-CoA. Decanoyl-CoA + NADP+ <=> trans-Dec-2-enoyl-CoA + NADPH + H+ (R04753, EC 1.3.1.38). Catalysed by mitochondrial enoyl-[acyl-carrier protein] reductase / trans-2-enoyl-CoA reductase: MECR.
17. Decanoyl-CoA + Acetyl-CoA <=> 3-Oxododecanoyl-CoA. Reaction R04742 (ACAA2, HADHB, ACAA1), as in step 12 of reaction sequence 2.
18. 3-Oxododecanoyl-CoA <=> (S)-3-Hydroxydodecanoyl-CoA. Reaction R04741 (HADH, EHHADH, HADHA), as in step 11 of reaction sequence 2.
19. (S)-3-Hydroxydodecanoyl-CoA <=> 2-trans-Dodecenoyl-CoA. Reaction R04170 (ECHS1, EHHADH, HADHA), as in step 10 of reaction sequence 2.
20. 2-trans-Dodecenoyl-CoA <=> Lauroyl-CoA. Lauroyl-CoA + NADP+ <=> 2-trans-Dodecenoyl-CoA + NADPH + H+ (R03856, EC 1.3.1.38). Catalysed by mitochondrial enoyl-[acyl-carrier protein] reductase / trans-2-enoyl-CoA reductase: MECR.
21. Lauroyl-CoA + Acetyl-CoA <=> 3-Oxotetradecanoyl-CoA. Reaction R03858 (ACAA2, HADHB, ACAA1), as in step 8 of reaction sequence 2.
22. 3-Oxotetradecanoyl-CoA <=> (S)-3-Hydroxytetradecanoyl-CoA. Reaction R04739 (HADH, EHHADH, HADHA), as in step 7 of reaction sequence 2.
23. (S)-3-Hydroxytetradecanoyl-CoA <=> trans-Tetradec-2-enoyl-CoA. Reaction R04740 (ECHS1, EHHADH, HADHA), as in step 6 of reaction sequence 2.
24. trans-Tetradec-2-enoyl-CoA <=> Tetradecanoyl-CoA. Tetradecanoyl-CoA + NADP+ <=> trans-Tetradec-2-enoyl-CoA + NADPH + H+ (R03989, EC 1.3.1.38). Catalysed by mitochondrial enoyl-[acyl-carrier protein] reductase / trans-2-enoyl-CoA reductase: MECR.
25. Tetradecanoyl-CoA + Acetyl-CoA <=> 3-Oxopalmitoyl-CoA. Reaction R03991 (ACAA2, HADHB, ACAA1), as in step 4 of reaction sequence 2.
26. 3-Oxopalmitoyl-CoA <=> (S)-3-Hydroxyhexadecanoyl-CoA. Reaction R04737 (HADH, EHHADH, HADHA), as in step 3 of reaction sequence 2.
27. (S)-3-Hydroxyhexadecanoyl-CoA <=> trans-Hexadec-2-enoyl-CoA. Reaction R04738 (ECHS1, EHHADH, HADHA), as in step 2 of reaction sequence 2.
28. trans-Hexadec-2-enoyl-CoA <=> Palmitoyl-CoA. Palmitoyl-CoA + NADP+ <=> trans-Hexadec-2-enoyl-CoA + NADPH + H+ (R01278, EC 1.3.1.38). Catalysed by mitochondrial enoyl-[acyl-carrier protein] reductase / trans-2-enoyl-CoA reductase: MECR.

## Reaction sequence 4
1. Dolichyl phosphate <=> N-Acetyl-D-glucosaminyldiphosphodolichol. UDP-N-acetyl-alpha-D-glucosamine + Dolichyl phosphate <=> UMP + N-Acetyl-D-glucosaminyldiphosphodolichol (R05969, EC 2.7.8.15). Catalysed by UDP-N-acetylglucosamine--dolichyl-phosphate N-acetylglucosaminephosphotransferase: DPAGT1 (130262561).
2. N-Acetyl-D-glucosaminyldiphosphodolichol <=> N,N'-Chitobiosyldiphosphodolichol. UDP-N-acetyl-D-glucosamine + N-Acetyl-D-glucosaminyldiphosphodolichol <=> UDP + N,N'-Chitobiosyldiphosphodolichol (R05970, EC 2.4.1.141). Catalysed by beta-1,4-N-acetylglucosaminyltransferase: 130253160, 130253161; beta-1,4-N-acetylglucosaminyltransferase: ALG14 (130256358).
3. N,N'-Chitobiosyldiphosphodolichol <=> (GlcNAc)2 (Man)1 (PP-Dol)1. GDP-D-mannose + N,N'-Chitobiosyldiphosphodolichol <=> GDP + G00003 (R05972, EC 2.4.1.142). Catalysed by beta-1,4-mannosyltransferase: ALG1 (130259067).
4. (GlcNAc)2 (Man)1 (PP-Dol)1 <=> (GlcNAc)2 (Man)2 (PP-Dol)1. GDP-D-mannose + G00003 <=> GDP + G00004 (R05973, EC 2.4.1.132). Catalysed by alpha-1,3/alpha-1,6-mannosyltransferase: ALG2 (130249503).
5. (GlcNAc)2 (Man)2 (PP-Dol)1 <=> (GlcNAc)2 (Man)3 (PP-Dol)1. GDP-D-mannose + G00004 <=> GDP + G00005 (R06238, EC 2.4.1.257). Catalysed by alpha-1,3/alpha-1,6-mannosyltransferase: ALG2.
6. (GlcNAc)2 (Man)3 (PP-Dol)1 <=> (GlcNAc)2 (Man)4 (PP-Dol)1. G00005 + GDP-D-mannose <=> G10526 + GDP (R06127, EC 2.4.1.131). Catalysed by alpha-1,2-mannosyltransferase: ALG11 (130255686).
7. (GlcNAc)2 (Man)4 (PP-Dol)1 <=> (GlcNAc)2 (Man)5 (PP-Dol)1. G10526 + GDP-D-mannose <=> G00006 + GDP (R06128, EC 2.4.1.131). Catalysed by alpha-1,2-mannosyltransferase: ALG11.
8. (GlcNAc)2 (Man)5 (PP-Dol)1 <=> (GlcNAc)2 (Man)6 (PP-Dol)1. Dolichyl phosphate D-mannose + G00006 <=> Dolichyl phosphate + G10595 (R06258, EC 2.4.1.258). Catalysed by alpha-1,3-mannosyltransferase: ALG3 (130256619).
9. (GlcNAc)2 (Man)6 (PP-Dol)1 <=> (GlcNAc)2 (Man)7 (PP-Dol)1. Dolichyl phosphate D-mannose + G10595 <=> Dolichyl phosphate + G10596 (R06259, EC 2.4.1.259). Catalysed by alpha-1,2-mannosyltransferase: ALG9 (130262490).
10. (GlcNAc)2 (Man)7 (PP-Dol)1 <=> (GlcNAc)2 (Man)8 (PP-Dol)1. Dolichyl phosphate D-mannose + G10596 <=> Dolichyl phosphate + G10597 (R06260, EC 2.4.1.260). Catalysed by alpha-1,6-mannosyltransferase: ALG12 (130266846).
11. (GlcNAc)2 (Man)8 (PP-Dol)1 <=> (GlcNAc)2 (Man)9 (PP-Dol)1. Dolichyl phosphate D-mannose + G10597 <=> Dolichyl phosphate + G00007 (R06261, EC 2.4.1.261). Catalysed by alpha-1,2-mannosyltransferase: ALG9.
12. From the substrate of step 1: Dolichyl phosphate <=> Dolichyl beta-D-glucosyl phosphate. UDP-glucose + Dolichyl phosphate <=> UDP + Dolichyl beta-D-glucosyl phosphate (R01005, EC 2.4.1.117). Catalysed by dolichyl-phosphate beta-glucosyltransferase: ALG5 (130260766).
13. Dolichyl beta-D-glucosyl phosphate + (GlcNAc)2 (Man)9 (PP-Dol)1 <=> (Glc)1 (GlcNAc)2 (Man)9 (PP-Dol)1. Dolichyl D-glucosyl phosphate + G00007 <=> Dolichyl phosphate + G10598 (R06262, EC 2.4.1.267). Catalysed by alpha-1,3-glucosyltransferase: ALG6 (130256391).
14. (Glc)1 (GlcNAc)2 (Man)9 (PP-Dol)1 <=> (Glc)2 (GlcNAc)2 (Man)9 (PP-Dol)1. Dolichyl D-glucosyl phosphate + G10598 <=> Dolichyl phosphate + G10599 (R06263, EC 2.4.1.265). Catalysed by alpha-1,3-glucosyltransferase: ALG8 (130259087).
15. (Glc)2 (GlcNAc)2 (Man)9 (PP-Dol)1 <=> (Glc)3 (GlcNAc)2 (Man)9 (PP-Dol)1. Dolichyl D-glucosyl phosphate + G10599 <=> Dolichyl phosphate + G00008 (R06264, EC 2.4.1.256). Catalysed by alpha-1,2-glucosyltransferase: ALG10 (130265217).

## Reaction sequence 5
1. beta-D-Glucose 6-phosphate <=> D-Glucono-1,5-lactone 6-phosphate. beta-D-Glucose 6-phosphate + NADP+ <=> D-Glucono-1,5-lactone 6-phosphate + NADPH + H+ (R02736, EC 1.1.1.363, 1.1.1.49). Catalysed by glucose-6-phosphate 1-dehydrogenase: G6PD (130266112); hexose-6-phosphate dehydrogenase: H6PD (130261713). Alternatively: beta-D-Glucose 6-phosphate + NAD+ <=> D-Glucono-1,5-lactone 6-phosphate + NADH + H+ (R10907, EC 1.1.1.363). Catalysed by glucose-6-phosphate 1-dehydrogenase: G6PD.
2. D-Glucono-1,5-lactone 6-phosphate <=> 6-Phospho-D-gluconate. D-Glucono-1,5-lactone 6-phosphate + H2O <=> 6-Phospho-D-gluconate (R02035, EC 3.1.1.31). Catalysed by 6-phosphogluconolactonase: PGLS (130263059); hexose-6-phosphate dehydrogenase: H6PD.
3. 6-Phospho-D-gluconate <=> D-Ribulose 5-phosphate. 6-Phospho-D-gluconate + NADP+ <=> D-Ribulose 5-phosphate + CO2 + NADPH + H+ (R01528, EC 1.1.1.44). Catalysed by 6-phosphogluconate dehydrogenase: PGD (130261708). Alternatively: 6-Phospho-D-gluconate + NAD+ <=> D-Ribulose 5-phosphate + CO2 + NADH + H+ (R10221, EC 1.1.1.343). Catalysed by 6-phosphogluconate dehydrogenase: PGD.
4. D-Ribulose 5-phosphate <=> D-Xylulose 5-phosphate (R01529, EC 5.1.3.1). Catalysed by ribulose-phosphate 3-epimerase: RPE (130255348).
5. From the product of step 3: D-Ribulose 5-phosphate <=> D-Ribose 5-phosphate. D-Ribose 5-phosphate <=> D-Ribulose 5-phosphate (R01056, EC 5.3.1.6). Catalysed by ribose 5-phosphate isomerase A: RPIA (130252339).
6. D-Ribose 5-phosphate + D-Xylulose 5-phosphate <=> Sedoheptulose 7-phosphate + D-Glyceraldehyde 3-phosphate. Sedoheptulose 7-phosphate + D-Glyceraldehyde 3-phosphate <=> D-Ribose 5-phosphate + D-Xylulose 5-phosphate (R01641, EC 2.2.1.1). Catalysed by transketolase: TKT (130258484).
7. Sedoheptulose 7-phosphate + D-Glyceraldehyde 3-phosphate <=> D-Erythrose 4-phosphate + D-Fructose 6-phosphate (R08575, EC 2.2.1.2). Catalysed by transaldolase: TALDO1 (130254539).
8. D-Erythrose 4-phosphate + D-Xylulose 5-phosphate <=> D-Fructose 6-phosphate + D-Glyceraldehyde 3-phosphate. D-Fructose 6-phosphate + D-Glyceraldehyde 3-phosphate <=> D-Erythrose 4-phosphate + D-Xylulose 5-phosphate (R01067, EC 2.2.1.1). Catalysed by transketolase: TKT.
9. D-Fructose 6-phosphate <=> alpha-D-Glucose 6-phosphate. alpha-D-Glucose 6-phosphate <=> D-Fructose 6-phosphate (R13199, EC 5.3.1.9). Catalysed by glucose-6-phosphate isomerase: GPI (130257831).
10. alpha-D-Glucose 6-phosphate <=> beta-D-Glucose 6-phosphate (R02739, EC 5.3.1.9). Catalysed by glucose-6-phosphate isomerase: GPI.

The pathway described above: Metabolic pathways - Oenanthe melanoleuca (Eastern black-eared wheatear)
KEGG pathway oma01100
Class: Pathway map
